KBase model GCF_001652485.1: Reactions with no subsystem (part 2 of 2)
Organism: Brucella pseudogrignonensis
236 reactions and 217 genes.

117. 8-methyl-3-hydroxy-decanoyl-ACP hydro-lyase (rxn05369_c0), EC 4.2.1.0
   8-methyl-3-hydroxy-decanoyl-ACP => H2O + 8-methyl-trans-dec-2-enoyl-ACP  (cytosol)

118. 8-methyl-trans-dec-2-enoyl-ACP:NAD+ oxidoreductase (A-specific) (rxn05435_c0), EC 1.3.1.0
   NADH + H+ + 8-methyl-trans-dec-2-enoyl-ACP => NAD + 8-methyl-decanoyl-ACP  (cytosol)
   Genes: A8A54_RS01895 and A8A54_RS18115

119. 8-methyl-decanoyl-ACP:malonyl-[acyl-carrier-protein] C-acyltransferase (decarboxylating) (rxn05371_c0), EC 2.3.1.0
   Malonyl-acyl-carrierprotein- + 8-methyl-decanoyl-ACP => CO2 + ACP + 10-methyl-3-oxo-dodecanoyl-ACP  (cytosol)
   Genes: A8A54_RS03375 and A8A54_RS03845 and A8A54_RS02105

120. 10-methyl-3-oxo-dodecanoyl-ACP:NADP+ oxidoreductase (rxn05372_c0), EC 1.1.1.0
   NADPH + H+ + 10-methyl-3-oxo-dodecanoyl-ACP <=> NADP + 10-methyl-3-hydroxy-dodecanoyl-ACP  (cytosol)
   Genes: A8A54_RS13425 and A8A54_RS17315 and A8A54_RS17300 and A8A54_RS06735 and A8A54_RS02125 and A8A54_RS15675 and A8A54_RS03145 and A8A54_RS08495 and A8A54_RS19310 and A8A54_RS19595 and A8A54_RS15670 and A8A54_RS10480 and A8A54_RS02095 and A8A54_RS10470 and A8A54_RS08855 and A8A54_RS16265 and A8A54_RS15170 and A8A54_RS16440 and A8A54_RS12390

121. 10-methyl-3-hydroxy-dodecanoyl-ACP hydro-lyase (rxn05373_c0), EC 4.2.1.0
   10-methyl-3-hydroxy-dodecanoyl-ACP => H2O + 10-methyl-trans-dodec-2-enoyl-ACP  (cytosol)

122. 10-methyl-trans-dodec-2-enoyl-ACP:NADP+ oxidoreductase (A-specific) (rxn05374_c0), EC 1.3.1.0
   NADPH + H+ + 10-methyl-trans-dodec-2-enoyl-ACP => NADP + 10-methyl-dodecanoyl-ACP  (cytosol)
   Genes: A8A54_RS14230 and A8A54_RS19345 and A8A54_RS19305

123. 10-methyl-dodecanoyl-ACP:malonyl-[acyl-carrier-protein] C-acyltransferase (decarboxylating) (rxn05375_c0), EC 2.3.1.0
   Malonyl-acyl-carrierprotein- + 10-methyl-dodecanoyl-ACP => CO2 + ACP + 12-methyl-3-oxo-tetra-decanoyl-ACP  (cytosol)
   Genes: A8A54_RS03375 and A8A54_RS03845 and A8A54_RS02105

124. 12-methyl-3-oxo-tetra-decanoyl-ACP:NADP+ oxidoreductase (rxn05376_c0), EC 1.1.1.0
   NADPH + H+ + 12-methyl-3-oxo-tetra-decanoyl-ACP <=> NADP + 12-methyl-3-hydroxy-tetra-decanoyl-ACP  (cytosol)
   Genes: A8A54_RS13425 and A8A54_RS17300 and A8A54_RS17315 and A8A54_RS06735 and A8A54_RS02125 and A8A54_RS03145 and A8A54_RS15170 and A8A54_RS19310 and A8A54_RS08495 and A8A54_RS02095 and A8A54_RS19595 and A8A54_RS15670 and A8A54_RS10470 and A8A54_RS10480 and A8A54_RS16265 and A8A54_RS08855 and A8A54_RS15675 and A8A54_RS16440 and A8A54_RS12390

125. 12-methyl-3-hydroxy-tetra-decanoyl-ACP hydro-lyase (rxn05377_c0), EC 4.2.1.0
   12-methyl-3-hydroxy-tetra-decanoyl-ACP => H2O + 12-methyl-trans-tetra-dec-2-enoyl-ACP  (cytosol)

126. 12-methyl-trans-tetra-dec-2-enoyl-ACP:NAD+ oxidoreductase (A-specific) (rxn05437_c0), EC 1.3.1.0
   NADH + H+ + 12-methyl-trans-tetra-dec-2-enoyl-ACP => NAD + 12-methyl-tetra-decanoyl-ACP  (cytosol)
   Genes: A8A54_RS01895 and A8A54_RS18115

127. 12-methyl-tetra-decanoyl-ACP:malonyl-[acyl-carrier-protein] C-acyltransferase (decarboxylating) (rxn05379_c0), EC 2.3.1.0
   Malonyl-acyl-carrierprotein- + 12-methyl-tetra-decanoyl-ACP => CO2 + ACP + 14-methyl-3-oxo-hexa-decanoyl-ACP  (cytosol)
   Genes: A8A54_RS03375 and A8A54_RS03845 and A8A54_RS02105

128. 14-methyl-3-oxo-hexa-decanoyl-ACP:NADP+ oxidoreductase (rxn05380_c0), EC 1.1.1.0
   NADPH + H+ + 14-methyl-3-oxo-hexa-decanoyl-ACP <=> NADP + 14-methyl-3-hydroxy-hexa-decanoyl-ACP  (cytosol)
   Genes: A8A54_RS13425 and A8A54_RS17315 and A8A54_RS17300 and A8A54_RS06735 and A8A54_RS02125 and A8A54_RS03145 and A8A54_RS15170 and A8A54_RS19310 and A8A54_RS08495 and A8A54_RS02095 and A8A54_RS19595 and A8A54_RS10480 and A8A54_RS10470 and A8A54_RS15670 and A8A54_RS08855 and A8A54_RS16265 and A8A54_RS15675 and A8A54_RS16440 and A8A54_RS12390

129. 14-methyl-3-hydroxy-hexa-decanoyl-ACP hydro-lyase (rxn05381_c0), EC 4.2.1.0
   14-methyl-3-hydroxy-hexa-decanoyl-ACP => H2O + 14-methyl-trans-hexa-dec-2-enoyl-ACP  (cytosol)

130. 14-methyl-trans-hexa-dec-2-enoyl-ACP:NADP+ oxidoreductase (A-specific) (rxn05382_c0), EC 1.3.1.0
   NADPH + H+ + 14-methyl-trans-hexa-dec-2-enoyl-ACP => NADP + 14-methyl-hexa-decanoyl-ACP  (cytosol)
   Genes: A8A54_RS14230 and A8A54_RS19345 and A8A54_RS19305

131. 14-methyl-trans-hexa-dec-2-enoyl-ACP:NAD+ oxidoreductase (A-specific) (rxn05438_c0), EC 1.3.1.0
   NADH + H+ + 14-methyl-trans-hexa-dec-2-enoyl-ACP => NAD + 14-methyl-hexa-decanoyl-ACP  (cytosol)
   Genes: A8A54_RS01895 and A8A54_RS18115

132. 12-methyl-trans-tetra-dec-2-enoyl-ACP:NADP+ oxidoreductase (A-specific) (rxn05378_c0), EC 1.3.1.0
   NADPH + H+ + 12-methyl-trans-tetra-dec-2-enoyl-ACP => NADP + 12-methyl-tetra-decanoyl-ACP  (cytosol)
   Genes: A8A54_RS19345 and A8A54_RS14230 and A8A54_RS19305

133. 10-methyl-trans-dodec-2-enoyl-ACP:NAD+ oxidoreductase (A-specific) (rxn05436_c0), EC 1.3.1.0
   NADH + H+ + 10-methyl-trans-dodec-2-enoyl-ACP => NAD + 10-methyl-dodecanoyl-ACP  (cytosol)
   Genes: A8A54_RS01895 and A8A54_RS18115

134. 8-methyl-trans-dec-2-enoyl-ACP:NADP+ oxidoreductase (A-specific) (rxn05370_c0), EC 1.3.1.0
   NADPH + H+ + 8-methyl-trans-dec-2-enoyl-ACP => NADP + 8-methyl-decanoyl-ACP  (cytosol)
   Genes: A8A54_RS19345 and A8A54_RS14230 and A8A54_RS19305

135. 6-methyl-trans-oct-2-enoyl-ACP:NADP+ oxidoreductase (A-specific) (rxn05366_c0), EC 1.3.1.0
   NADPH + H+ + 6-methyl-trans-oct-2-enoyl-ACP => NADP + 6-methyl-octanoyl-ACP  (cytosol)
   Genes: A8A54_RS19345 and A8A54_RS14230 and A8A54_RS19305

136. 4-methyl-trans-hex-2-enoyl-ACP:NAD+ oxidoreductase (A-specific) (rxn05433_c0), EC 1.3.1.0
   NADH + H+ + 4-methyl-trans-hex-2-enoyl-ACP => NAD + 4-methyl-hexanoyl-ACP  (cytosol)
   Genes: A8A54_RS01895 and A8A54_RS18115

137. anteisoheptadecanoyl-lipoteichoic acid synthesis (n=24), linked, N-acetylglucosamine substituted (rxn10311_c0), EC 2.7.8.-
   24 UDP-N-acetylglucosamine + Anteisoheptadecanoyllipoteichoic acid (n=24), linked, unsubstituted <=> 24 UDP + Anteisoheptadecanoyllipoteichoic acid (n=24), linked, N-acetyl-D-glucosamine  (cytosol)
   Genes: A8A54_RS19835

138. citrate hydroxymutase (rxn00973_c0), EC 4.2.1.3
   Citrate <=> Isocitrate  (cytosol)
   Genes: A8A54_RS00230 and A8A54_RS22675

139. (S,S)-Butane-2,3-diol:NAD+ oxidoreductase (rxn02632_c0)
   NAD + (S,S)-2,3-Butanediol <=> NADH + H+ + (S)-Acetoin  (cytosol)
   Genes: A8A54_RS04350

140. DNA replication (rxn13783_c0)
   => DNA replication  (cytosol)
   Genes: A8A54_RS17390 and A8A54_RS06590 and A8A54_RS05130 and A8A54_RS05045 and A8A54_RS13060 and A8A54_RS03280 and A8A54_RS06960 and A8A54_RS18290 and A8A54_RS00390 and A8A54_RS18195 and A8A54_RS09165 and A8A54_RS06635 and A8A54_RS03965 and A8A54_RS02330 and A8A54_RS04590 and A8A54_RS03695 and A8A54_RS03970 and A8A54_RS18200 and A8A54_RS13130

141. aminopeptidase (rxn12637_c0), EC 3.4.13.18
   H2O + gly-asp-L <=> Glycine + L-Aspartate  (cytosol)
   Genes: (A8A54_RS00130 and A8A54_RS06000) or A8A54_RS03015 or A8A54_RS02715 or A8A54_RS18170

142. Gly-Phe aminopeptidase (rxn12846_c0), EC 3.4.11.2
   H2O + Gly-Phe <=> Glycine + L-Phenylalanine  (cytosol)
   Genes: (A8A54_RS00130 and A8A54_RS06000) or A8A54_RS03015 or A8A54_RS02715 or A8A54_RS18170

143. aminopeptidase (rxn12641_c0), EC 3.4.13.18
   H2O + L-alanylglycine <=> Glycine + L-Alanine  (cytosol)
   Genes: (A8A54_RS00130 and A8A54_RS06000) or A8A54_RS03015 or A8A54_RS02715 or A8A54_RS18170

144. Gly-Try aminopeptidase (rxn12847_c0), EC 3.4.11.2
   H2O + Gly-Tyr <=> Glycine + L-Tyrosine  (cytosol)
   Genes: (A8A54_RS00130 and A8A54_RS06000) or A8A54_RS03015 or A8A54_RS02715 or A8A54_RS18170

145. aminopeptidase (rxn12646_c0), EC 3.4.13.18
   H2O + Gly-Gln <=> Glycine + L-Glutamine  (cytosol)
   Genes: (A8A54_RS00130 and A8A54_RS06000) or A8A54_RS03015 or A8A54_RS02715 or A8A54_RS18170

146. Gly-Cys aminopeptidase (rxn12844_c0), EC 3.4.11.2
   H2O + Gly-Cys <=> Glycine + L-Cysteine  (cytosol)
   Genes: (A8A54_RS00130 and A8A54_RS06000) or A8A54_RS03015 or A8A54_RS02715 or A8A54_RS18170

147. methionyl aminopeptidase (rxn12634_c0)
   H2O + gly-glu-L <=> L-Glutamate + Glycine  (cytosol)
   Genes: (A8A54_RS00130 and A8A54_RS06000) or A8A54_RS03015 or A8A54_RS02715 or A8A54_RS18170

148. 10-Formyltetrahydrofolate:L-glutamate ligase (ADP-forming) (rxn01210_c0), EC 6.3.2.12, 6.3.2.17
   ATP + L-Glutamate + 10-Formyltetrahydrofolate => ADP + Phosphate + H+ + 10-Formyl-THF-L-glutamate  (cytosol)
   Genes: A8A54_RS17750

149. methionyl aminopeptidase (rxn12640_c0)
   H2O + ala-L-glu-L <=> L-Glutamate + L-Alanine  (cytosol)
   Genes: (A8A54_RS00130 and A8A54_RS06000) or A8A54_RS03015 or A8A54_RS02715 or A8A54_RS18170

150. 4-Hydroxy-L-glutamate:2-oxoglutarate aminotransferase (rxn02339_c0), EC 2.6.1.23
   2-Oxoglutarate + 4-Hydroxy-L-glutamate <=> L-Glutamate + 4-Hydroxy-2-oxoglutarate  (cytosol)
   Genes: A8A54_RS05965 and A8A54_RS17955 and A8A54_RS14475 and A8A54_RS04120 and A8A54_RS07020 and A8A54_RS01315 and A8A54_RS03765 and A8A54_RS21470

151. gamma-glutamyltranspeptidase family protein (rxn02792_c0), EC 2.3.2.2
   L-Glutamate + H+ + L-3-Cyanoalanine => H2O + CO2 + gamma-Glutamyl-3-aminopropiononitrile  (cytosol)
   Genes: A8A54_RS21635 and A8A54_RS16450

152. methionyl aminopeptidase (rxn12644_c0)
   H2O + ala-L-Thr-L <=> L-Alanine + L-Threonine  (cytosol)
   Genes: (A8A54_RS00130 and A8A54_RS06000) or A8A54_RS03015 or A8A54_RS02715 or A8A54_RS18170

153. aminopeptidase (rxn12639_c0), EC 3.4.13.18
   H2O + Ala-Gln <=> L-Alanine + L-Glutamine  (cytosol)
   Genes: (A8A54_RS00130 and A8A54_RS06000) or A8A54_RS03015 or A8A54_RS02715 or A8A54_RS18170

154. aminopeptidase (rxn12633_c0), EC 3.4.13.18
   H2O + ala-L-asp-L <=> L-Alanine + L-Aspartate  (cytosol)
   Genes: (A8A54_RS00130 and A8A54_RS06000) or A8A54_RS03015 or A8A54_RS02715 or A8A54_RS18170

155. aminopeptidase (rxn12642_c0), EC 3.4.13.18
   H2O + Ala-His <=> L-Alanine + L-Histidine  (cytosol)
   Genes: (A8A54_RS00130 and A8A54_RS06000) or A8A54_RS03015 or A8A54_RS02715 or A8A54_RS18170

156. methionyl aminopeptidase (rxn12636_c0)
   H2O + H+ + met-L-ala-L <=> L-Alanine + L-Methionine  (cytosol)
   Genes: (A8A54_RS00130 and A8A54_RS06000) or A8A54_RS03015 or A8A54_RS02715 or A8A54_RS18170

157. aminopeptidase (rxn12635_c0), EC 3.4.13.18
   H2O + Gly-Met <=> Glycine + L-Methionine  (cytosol)
   Genes: (A8A54_RS00130 and A8A54_RS06000) or A8A54_RS03015 or A8A54_RS02715 or A8A54_RS18170

158. Gly-Leu aminopeptidase (rxn12845_c0), EC 3.4.11.2
   H2O + Gly-Leu <=> Glycine + L-Leucine  (cytosol)
   Genes: (A8A54_RS00130 and A8A54_RS06000) or A8A54_RS03015 or A8A54_RS02715 or A8A54_RS18170

159. methionyl aminopeptidase (rxn12645_c0)
   H2O + gly-asn-L <=> Glycine + L-Asparagine  (cytosol)
   Genes: (A8A54_RS00130 and A8A54_RS06000) or A8A54_RS03015 or A8A54_RS02715 or A8A54_RS18170

160. 14-methyl-trans-pentadec-2-enoyl-ACP:NADP+ oxidoreductase (A-specific) (rxn05432_c0), EC 1.3.1.0
   NADPH + H+ + 14-methyl-trans-pentadec-2-enoyl-ACP => NADP + 14-methyl-pentadecanoyl-ACP  (cytosol)
   Genes: A8A54_RS14230 and A8A54_RS19345 and A8A54_RS19305

161. 10-methyl-trans-undec-2-enoyl-ACP:NADP+ oxidoreductase (A-specific) (rxn05424_c0), EC 1.3.1.0
   NADPH + H+ + 10-methyl-trans-undec-2-enoyl-ACP => NADP + 10-methyl-undecanoyl-ACP  (cytosol)
   Genes: A8A54_RS14230 and A8A54_RS19345 and A8A54_RS19305

162. 10-methyl-undecanoyl-ACP:malonyl-[acyl-carrier-protein] C-acyltransferase (decarboxylating) (rxn05425_c0), EC 2.3.1.0
   Malonyl-acyl-carrierprotein- + 10-methyl-undecanoyl-ACP => CO2 + ACP + 12-methyl-3-oxo-tridecanoyl-ACP  (cytosol)
   Genes: A8A54_RS03375 and A8A54_RS03845 and A8A54_RS02105

163. 12-methyl-3-oxo-tridecanoyl-ACP:NADP+ oxidoreductase (rxn05426_c0), EC 1.1.1.0
   NADPH + H+ + 12-methyl-3-oxo-tridecanoyl-ACP <=> NADP + 12-methyl-3-hydroxy-tridecanoyl-ACP  (cytosol)
   Genes: A8A54_RS13425 and A8A54_RS17300 and A8A54_RS17315 and A8A54_RS06735 and A8A54_RS02125 and A8A54_RS15170 and A8A54_RS03145 and A8A54_RS08495 and A8A54_RS19310 and A8A54_RS19595 and A8A54_RS15670 and A8A54_RS10480 and A8A54_RS10470 and A8A54_RS02095 and A8A54_RS16265 and A8A54_RS08855 and A8A54_RS15675 and A8A54_RS16440 and A8A54_RS12390

164. NAD kinase (dTTP) (rxn10060_c0), EC 2.7.1.23
   NAD + TTP <=> NADP + H+ + dTDP  (cytosol)
   Genes: A8A54_RS04220

165. palmitoyl-lipoteichoic acid synthesis (n=24), linked, N-acetylglucosamine substituted (rxn10307_c0), EC 2.7.8.-
   24 UDP-N-acetylglucosamine + Palmitoyllipoteichoic acid (n=24), linked, unsubstituted <=> 24 UDP + Palmitoyllipoteichoic acid (n=24), linked, N-acetyl-D-glucosamine  (cytosol)
   Genes: A8A54_RS19835

166. methionyl aminopeptidase (rxn12638_c0)
   H2O + gly-pro-L => Glycine + L-Proline  (cytosol)
   Genes: (A8A54_RS00130 and A8A54_RS06000) or A8A54_RS03015 or A8A54_RS02715 or A8A54_RS18170

167. (S)-2-methylbutanoyl-CoA:oxygen 2,3-oxidoreductase (rxn02268_c0), EC 1.3.99.2
   O2 + 2 2-Methylbutyryl-CoA => 2 H2O + 2 Tiglyl-CoA  (cytosol)
   Genes: A8A54_RS12080 and A8A54_RS06195

168. FACOAL150(anteiso) (rxn05248_c0), EC 6.2.1.3
   ATP + CoA + fa4 => PPi + AMP + fa4coa  (cytosol)
   Genes: A8A54_RS16090 and A8A54_RS01185

169. 8-methyl-trans-non-2-enoyl-ACP:NADP+ oxidoreductase (A-specific) (rxn05420_c0), EC 1.3.1.0
   NADPH + H+ + 8-methyl-trans-non-2-enoyl-ACP => NADP + 8-methyl-nonanoyl-ACP  (cytosol)
   Genes: A8A54_RS14230 and A8A54_RS19345 and A8A54_RS19305

170. 8-methyl-nonanoyl-ACP:malonyl-[acyl-carrier-protein] C-acyltransferase (decarboxylating) (rxn05421_c0), EC 2.3.1.0
   Malonyl-acyl-carrierprotein- + 8-methyl-nonanoyl-ACP => CO2 + ACP + 10-methyl-3-oxo-undecanoyl-ACP  (cytosol)
   Genes: A8A54_RS03375 and A8A54_RS03845 and A8A54_RS02105

171. 10-methyl-3-oxo-undecanoyl-ACP:NADP+ oxidoreductase (rxn05422_c0), EC 1.1.1.0
   NADPH + H+ + 10-methyl-3-oxo-undecanoyl-ACP <=> NADP + 10-methyl-3-hydroxy-undecanoyl-ACP  (cytosol)
   Genes: A8A54_RS13425 and A8A54_RS17315 and A8A54_RS17300 and A8A54_RS06735 and A8A54_RS02125 and A8A54_RS03145 and A8A54_RS15170 and A8A54_RS19310 and A8A54_RS08495 and A8A54_RS02095 and A8A54_RS19595 and A8A54_RS15670 and A8A54_RS10470 and A8A54_RS10480 and A8A54_RS08855 and A8A54_RS16265 and A8A54_RS15675 and A8A54_RS16440 and A8A54_RS12390

172. 6-methyl-trans-hept-2-enoyl-ACP:NADP+ oxidoreductase (A-specific) (rxn05416_c0), EC 1.3.1.0
   NADPH + H+ + 6-methyl-trans-hept-2-enoyl-ACP => NADP + 6-methyl-heptanoyl-ACP  (cytosol)
   Genes: A8A54_RS14230 and A8A54_RS19345 and A8A54_RS19305

173. 6-methyl-heptanoyl-ACP:malonyl-[acyl-carrier-protein] C-acyltransferase (decarboxylating) (rxn05417_c0), EC 2.3.1.0
   Malonyl-acyl-carrierprotein- + 6-methyl-heptanoyl-ACP => CO2 + ACP + 8-methyl-3-oxo-nonanoyl-ACP  (cytosol)
   Genes: A8A54_RS03375 and A8A54_RS03845 and A8A54_RS02105

174. 8-methyl-3-oxo-nonanoyl-ACP:NADP+ oxidoreductase (rxn05418_c0), EC 1.1.1.0
   NADPH + H+ + 8-methyl-3-oxo-nonanoyl-ACP <=> NADP + 8-methyl-3-hydroxy-nonanoyl-ACP  (cytosol)
   Genes: A8A54_RS13425 and A8A54_RS17300 and A8A54_RS17315 and A8A54_RS06735 and A8A54_RS02125 and A8A54_RS03145 and A8A54_RS15170 and A8A54_RS19310 and A8A54_RS08495 and A8A54_RS02095 and A8A54_RS19595 and A8A54_RS15670 and A8A54_RS10470 and A8A54_RS10480 and A8A54_RS16265 and A8A54_RS08855 and A8A54_RS15675 and A8A54_RS16440 and A8A54_RS12390

175. anteisopentadecanoyl-lipoteichoic acid synthesis (n=24), linked, N-acetylglucosamine substituted (rxn10314_c0), EC 2.7.8.-
   24 UDP-N-acetylglucosamine + Anteisopentadecanoyllipoteichoic acid (n=24), linked, unsubstituted <=> 24 UDP + Anteisopentadecanoyllipoteichoic acid (n=24), linked, N-acetyl-D-glucosamine  (cytosol)
   Genes: A8A54_RS19835

176. NCAIR synthetase and NCAIR mutase (rxn05229_c0)
   ATP + H2CO3 + AIR => ADP + Phosphate + H+ + 5'-Phosphoribosyl-4-carboxy-5-aminoimidazole  (cytosol)
   Genes: A8A54_RS08910 and A8A54_RS08905

177. 14-methyl-trans-pentadec-2-enoyl-ACP:NAD+ oxidoreductase (A-specific) (rxn05450_c0), EC 1.3.1.0
   NADH + H+ + 14-methyl-trans-pentadec-2-enoyl-ACP => NAD + 14-methyl-pentadecanoyl-ACP  (cytosol)
   Genes: A8A54_RS01895 and A8A54_RS18115

178. Acetyl-CoA:carbon-dioxide ligase (ADP-forming) (rxn06673_c0), EC 6.4.1.2
   Acetyl-CoA + Carboxybiotin-carboxyl-carrier protein => Malonyl-CoA + Holo-[carboxylase]  (cytosol)
   Genes: A8A54_RS17260 and A8A54_RS17755

179. 10-methyl-trans-undec-2-enoyl-ACP:NAD+ oxidoreductase (A-specific) (rxn05448_c0), EC 1.3.1.0
   NADH + H+ + 10-methyl-trans-undec-2-enoyl-ACP => NAD + 10-methyl-undecanoyl-ACP  (cytosol)
   Genes: A8A54_RS01895 and A8A54_RS18115

180. 6-methyl-trans-hept-2-enoyl-ACP:NAD+ oxidoreductase (A-specific) (rxn05446_c0), EC 1.3.1.0
   NADH + H+ + 6-methyl-trans-hept-2-enoyl-ACP => NAD + 6-methyl-heptanoyl-ACP  (cytosol)
   Genes: A8A54_RS01895 and A8A54_RS18115

181. guanylate kinase (GMP:dATP) (rxn09562_c0)
   H+ + dATP + GMP <=> GDP + dADP  (cytosol)
   Genes: A8A54_RS05075 and A8A54_RS02120

182. RNA transcription (rxn13784_c0)
   => RNA transcription  (cytosol)
   Genes: A8A54_RS18075 and A8A54_RS06955 and A8A54_RS17070 and A8A54_RS07330 and A8A54_RS05810 and A8A54_RS05815 and A8A54_RS02890 and A8A54_RS08100 and A8A54_RS05655

183. Ferrocytochrome-c:oxygen oxidoreductase (rxn00058_c0), EC 1.7.2.1, 1.9.3.1
   O2 + 4 H+ + 4 Cytochrome c2+ <=> 2 H2O + 4 Cytochrome c3+  (cytosol)
   Genes: A8A54_RS02160 or A8A54_RS01545 or A8A54_RS08005 or A8A54_RS02165 or A8A54_RS01550 or A8A54_RS01555 or A8A54_RS01560 or A8A54_RS02185

184. aldehyde dehydrogenase (aminoacetaldehyde, NAD) (rxn05735_c0)
   H2O + NAD + Aminoacetaldehyde => NADH + Glycine + 2 H+  (cytosol)
   Genes: A8A54_RS13420 and A8A54_RS19085 and A8A54_RS12460 and A8A54_RS03515 and A8A54_RS20355 and A8A54_RS00925 and A8A54_RS00755 and A8A54_RS08280

185. aminopeptidase (rxn12643_c0), EC 3.4.13.18
   H2O + Ala-Leu => L-Alanine + L-Leucine  (cytosol)
   Genes: (A8A54_RS00130 and A8A54_RS06000) or A8A54_RS03015 or A8A54_RS02715 or A8A54_RS18170

186. FACOAL170(anteiso) (rxn05251_c0), EC 6.2.1.3
   ATP + CoA + fa12 => PPi + AMP + fa12coa  (cytosol)
   Genes: A8A54_RS16090 and A8A54_RS01185

187. 2-octaprenyl-6-methoxyphenol hydroxylase (rxn12224_c0)
   O2 + 2-Octaprenyl-6-methoxyphenol => H2O + 2-Octaprenyl-6-methoxy-1,4-benzoquinone  (cytosol)
   Genes: A8A54_RS13245

188. Protein biosynthesis (rxn13782_c0)
   => Protein biosynthesis  (cytosol)
   Genes: A8A54_RS05730 and A8A54_RS04265 and A8A54_RS05820 and A8A54_RS05695 and A8A54_RS08915 and A8A54_RS05685 and A8A54_RS05665 and A8A54_RS08650 and A8A54_RS17060 and A8A54_RS03485 and A8A54_RS01815 and A8A54_RS05750 and A8A54_RS09785 and A8A54_RS08185 and A8A54_RS13035 and A8A54_RS05765 and A8A54_RS17825 and A8A54_RS05760 and A8A54_RS05680 and A8A54_RS09420 and A8A54_RS05795 and A8A54_RS05700 and A8A54_RS05775 and A8A54_RS05800 and A8A54_RS05745 and A8A54_RS17815 and A8A54_RS03270 and A8A54_RS05780 and A8A54_RS05725 and A8A54_RS09425 and A8A54_RS07965 and A8A54_RS05345 and A8A54_RS13115 and A8A54_RS09280 and A8A54_RS17835 and A8A54_RS03950 and A8A54_RS05830 and A8A54_RS02960 and A8A54_RS17195 and A8A54_RS05615 and A8A54_RS17820 and A8A54_RS02070 and A8A54_RS13105 and A8A54_RS03730 and A8A54_RS05720 and A8A54_RS18190 and A8A54_RS09185 and A8A54_RS05415 and A8A54_RS04595 and A8A54_RS04935 and A8A54_RS05755 and A8A54_RS05710 and A8A54_RS01820 and A8A54_RS05740 and A8A54_RS02085 and A8A54_RS08095 and A8A54_RS05770 and A8A54_RS05660 and A8A54_RS03990 and A8A54_RS08760 and A8A54_RS05735 and A8A54_RS09025 and A8A54_RS05715 and A8A54_RS18100 and A8A54_RS00475 and A8A54_RS05690 and A8A54_RS05705 and A8A54_RS05650 and A8A54_RS03490 and A8A54_RS04165 and A8A54_RS02080 and A8A54_RS09715 and A8A54_RS04070 and A8A54_RS05825

189. Octodecanoyl-ACP:NADP+ oxidoreductase (A-specific) (rxn05463_c0), EC 1.3.1.0
   NADPH + H+ + trans-Octodec-2-enoyl-ACP => NADP + Octodecanoyl-ACP  (cytosol)
   Genes: A8A54_RS19345 and A8A54_RS14230 and A8A54_RS19305

190. 4-methyl-trans-pent-2-enoyl-ACP:NADP+ oxidoreductase (A-specific) (rxn05412_c0), EC 1.3.1.0
   NADPH + H+ + 4-methyl-trans-pent-2-enoyl-ACP => NADP + 4-methyl-pentanoyl-ACP  (cytosol)
   Genes: A8A54_RS19345 and A8A54_RS14230 and A8A54_RS19305

191. 4-methyl-pentanoyl-ACP:malonyl-[acyl-carrier-protein] C-acyltransferase (decarboxylating) (rxn05413_c0), EC 2.3.1.0
   Malonyl-acyl-carrierprotein- + 4-methyl-pentanoyl-ACP => CO2 + ACP + 6-methyl-3-oxo-heptanoyl-ACP  (cytosol)
   Genes: A8A54_RS03375 and A8A54_RS03845 and A8A54_RS02105

192. 6-methyl-3-oxo-heptanoyl-ACP:NADP+ oxidoreductase (rxn05414_c0), EC 1.1.1.0
   NADPH + H+ + 6-methyl-3-oxo-heptanoyl-ACP <=> NADP + 6-methyl-3-hydroxy-heptanoyl-ACP  (cytosol)
   Genes: A8A54_RS13425 and A8A54_RS17300 and A8A54_RS17315 and A8A54_RS06735 and A8A54_RS02125 and A8A54_RS03145 and A8A54_RS15675 and A8A54_RS19310 and A8A54_RS08495 and A8A54_RS02095 and A8A54_RS15670 and A8A54_RS19595 and A8A54_RS10470 and A8A54_RS10480 and A8A54_RS16265 and A8A54_RS08855 and A8A54_RS15170 and A8A54_RS16440 and A8A54_RS12390

193. 12-methyl-trans-tridec-2-enoyl-ACP:NADP+ oxidoreductase (A-specific) (rxn05428_c0), EC 1.3.1.0
   NADPH + H+ + 12-methyl-trans-tridec-2-enoyl-ACP => NADP + 12-methyl-tridecanoyl-ACP  (cytosol)
   Genes: A8A54_RS19345 and A8A54_RS14230 and A8A54_RS19305

194. 12-methyl-tridecanoyl-ACP:malonyl-[acyl-carrier-protein] C-acyltransferase (decarboxylating) (rxn05429_c0), EC 2.3.1.0
   Malonyl-acyl-carrierprotein- + 12-methyl-tridecanoyl-ACP => CO2 + ACP + 14-methyl-3-oxo-pentadecanoyl-ACP  (cytosol)
   Genes: A8A54_RS03375 and A8A54_RS03845 and A8A54_RS02105

195. 14-methyl-3-oxo-pentadecanoyl-ACP:NADP+ oxidoreductase (rxn05430_c0), EC 1.1.1.0
   NADPH + H+ + 14-methyl-3-oxo-pentadecanoyl-ACP <=> NADP + 14-methyl-3-hydroxy-pentadecanoyl-ACP  (cytosol)
   Genes: A8A54_RS13425 and A8A54_RS17300 and A8A54_RS17315 and A8A54_RS06735 and A8A54_RS02125 and A8A54_RS15170 and A8A54_RS03145 and A8A54_RS08495 and A8A54_RS19310 and A8A54_RS19595 and A8A54_RS15670 and A8A54_RS10480 and A8A54_RS10470 and A8A54_RS02095 and A8A54_RS16265 and A8A54_RS08855 and A8A54_RS15675 and A8A54_RS16440 and A8A54_RS12390

196. Adenosine 3',5'-bisphosphate 3'-phosphohydrolase (rxn00137_c0), EC 3.1.3.7
   H2O + Adenosine 3-5-bisphosphate => Phosphate + AMP  (cytosol)
   Genes: A8A54_RS00710

197. 2-Acetolactate methylmutase (rxn02187_c0), EC 5.4.99.3
   ALCTT <=> 2-Oxo-3-hydroxyisovalerate  (cytosol)
   Genes: A8A54_RS06425

198. 3-Oxooctodecanoyl-ACP:malonyl-[acyl-carrier-protein] C-acyltransferase (decarboxylating) (rxn05460_c0), EC 2.3.1.0
   hexadecanoyl-acp + Malonyl-acyl-carrierprotein- => CO2 + ACP + 3-Oxooctodecanoyl-ACP  (cytosol)
   Genes: A8A54_RS03375 and A8A54_RS03845 and A8A54_RS02105

199. 3-Hydroxyoctodecanoyl-ACP:NADP+ oxidoreductase (rxn05461_c0), EC 1.1.1.0
   NADPH + H+ + 3-Oxooctodecanoyl-ACP <=> NADP + 3-Hydroxyoctodecanoyl-ACP  (cytosol)
   Genes: A8A54_RS13425 and A8A54_RS17315 and A8A54_RS17300 and A8A54_RS06735 and A8A54_RS02125 and A8A54_RS15675 and A8A54_RS03145 and A8A54_RS08495 and A8A54_RS19310 and A8A54_RS19595 and A8A54_RS15670 and A8A54_RS10480 and A8A54_RS10470 and A8A54_RS02095 and A8A54_RS08855 and A8A54_RS16265 and A8A54_RS15170 and A8A54_RS16440 and A8A54_RS12390

200. isopentadecanoyl-lipoteichoic acid synthesis (n=24), linked, N-acetylglucosamine substituted (rxn10313_c0), EC 2.7.8.-
   24 UDP-N-acetylglucosamine + Isopentadecanoyllipoteichoic acid (n=24), linked, unsubstituted <=> 24 UDP + Isopentadecanoyllipoteichoic acid (n=24), linked, N-acetyl-D-glucosamine  (cytosol)
   Genes: A8A54_RS19835

201. rxn04132 (rxn04132_c0)
   H2O + 5-Hydroxyisourate => CO2 + H+ + (R)-Allantoin  (cytosol)

202. D-glucose aldose-ketose-isomerase (rxn00223_c0), EC 5.3.1.5
   D-Glucose <=> D-Fructose  (cytosol)
   Genes: A8A54_RS10110

203. ATP:D-fructose 6-phosphotransferase (rxn00547_c0), EC 2.7.1.1, 2.7.1.4
   ATP + D-Fructose <=> ADP + H+ + D-fructose-6-phosphate  (cytosol)
   Genes: A8A54_RS00590 and A8A54_RS00335 and A8A54_RS00060 and A8A54_RS22775

204. D-mannose-6-phosphate aldose-ketose-isomerase (rxn00559_c0), EC 5.3.1.8
   D-mannose-6-phosphate <=> D-fructose-6-phosphate  (cytosol)
   Genes: A8A54_RS09625

205. D-glucose-6-phosphate aldose-ketose-isomerase (rxn00558_c0), EC 5.3.1.9
   D-glucose-6-phosphate <=> D-fructose-6-phosphate  (cytosol)
   Genes: A8A54_RS01165

206. ATP:5-dehydro-2-deoxy-D-gluconate 6-phosphotransferase (rxn03932_c0)
   ATP + DKH <=> ADP + H+ + DKHP  (cytosol)
   Genes: A8A54_RS14710 and A8A54_RS14695

207. isoheptadecanoyl-lipoteichoic acid synthesis (n=24), linked, N-acetylglucosamine substituted (rxn10310_c0), EC 2.7.8.-
   24 UDP-N-acetylglucosamine + Isoheptadecanoyllipoteichoic acid (n=24), linked, unsubstituted <=> 24 UDP + Isoheptadecanoyllipoteichoic acid (n=24), linked, N-acetyl-D-glucosamine  (cytosol)
   Genes: A8A54_RS19835

208. FACOAL140(ISO) (rxn05247_c0), EC 6.2.1.3
   ATP + CoA + fa1 => PPi + AMP + fa1coa  (cytosol)
   Genes: A8A54_RS16090 and A8A54_RS01185

209. 4-methyl-trans-pent-2-enoyl-ACP:NAD+ oxidoreductase (A-specific) (rxn05445_c0), EC 1.3.1.0
   NADH + H+ + 4-methyl-trans-pent-2-enoyl-ACP => NAD + 4-methyl-pentanoyl-ACP  (cytosol)
   Genes: A8A54_RS01895 and A8A54_RS18115

210. 12-methyl-trans-tridec-2-enoyl-ACP:NAD+ oxidoreductase (A-specific) (rxn05449_c0), EC 1.3.1.0
   NADH + H+ + 12-methyl-trans-tridec-2-enoyl-ACP => NAD + 12-methyl-tridecanoyl-ACP  (cytosol)
   Genes: A8A54_RS01895 and A8A54_RS18115

211. peptide-methionine:thioredoxin-disulfide S-oxidoreductase (rxn07438_c0), EC 1.8.4.12
   H2O + trdox + Peptide-L-methionine <=> trdrd + Peptide-L-methionine (R)-S-oxide  (cytosol)
   Genes: A8A54_RS02490

212. Glycerone phosphate phosphohydrolase (alkaline optimum) (rxn00743_c0), EC 3.1.3.1, 3.1.3.2
   H2O + Glycerone-phosphate => Phosphate + Glycerone  (cytosol)
   Genes: A8A54_RS10980

213. glycerol-3-phosphate: acyl-coa acyltransferase (16:0) (rxn10202_c0), EC 2.3.1.15
   H+ + Glycerol-3-phosphate + Palmitoyl-CoA => CoA + 1-hexadecanoyl-sn-glycerol 3-phosphate  (cytosol)
   Genes: A8A54_RS13075 and A8A54_RS03370

214. palmitoyl-1-acylglycerol-3-phosphate O-acyltransferase (rxn10211_c0), EC 2.3.1.51
   Palmitoyl-CoA + 1-hexadecanoyl-sn-glycerol 3-phosphate => CoA + 1,2-dihexadecanoyl-sn-glycerol 3-phosphate  (cytosol)
   Genes: A8A54_RS16855 and A8A54_RS18025

215. 4a-hydroxytetrahydrobiopterin hydro-lyase (rxn03236_c0), EC 4.2.1.96
   4a-Hydroxytetrahydrobiopterin <=> H2O + Dihydrobiopterin  (cytosol)
   Genes: A8A54_RS00180

216. FACOAL170(ISO) (rxn05252_c0), EC 6.2.1.3
   ATP + CoA + fa11 => PPi + AMP + fa11coa  (cytosol)
   Genes: A8A54_RS16090 and A8A54_RS01185

217. stearoyl-lipoteichoic acid synthesis (n=24), linked, N-acetylglucosamine substituted (rxn10309_c0), EC 2.7.8.-
   24 UDP-N-acetylglucosamine + Stearoyllipoteichoic acid (n=24), linked, unsubstituted <=> 24 UDP + Stearoyllipoteichoic acid (n=24), linked, N-acetyl-D-glucosamine  (cytosol)
   Genes: A8A54_RS19835

218. FACOAL150(ISO) (rxn05249_c0), EC 6.2.1.3
   ATP + CoA + fa3 => PPi + AMP + fa3coa  (cytosol)
   Genes: A8A54_RS16090 and A8A54_RS01185

219. Dihydrolipoamide:NAD+ oxidoreductase (rxn01241_c0), EC 1.8.1.4
   NAD + Dihydrolipoamide <=> NADH + H+ + Lipoamide  (cytosol)
   Genes: A8A54_RS13960 or A8A54_RS17095 or A8A54_RS05235

220. isohexadecanoyl-lipoteichoic acid synthesis (n=24), linked, N-acetylglucosamine substituted (rxn10315_c0), EC 2.7.8.-
   24 UDP-N-acetylglucosamine + Isohexadecanoyllipoteichoic acid (n=24), linked, unsubstituted <=> 24 UDP + Isohexadecanoyllipoteichoic acid (n=24), linked, N-acetyl-D-glucosamine  (cytosol)
   Genes: A8A54_RS19835

221. 8-methyl-trans-non-2-enoyl-ACP:NAD+ oxidoreductase (A-specific) (rxn05447_c0), EC 1.3.1.0
   NADH + H+ + 8-methyl-trans-non-2-enoyl-ACP => NAD + 8-methyl-nonanoyl-ACP  (cytosol)
   Genes: A8A54_RS01895 and A8A54_RS18115

222. rxn04133 (rxn04133_c0)
   H2O + 5-Hydroxyisourate => CO2 + H+ + Allantoin  (cytosol)

223. Nomega,Nomega'-dimethyl-L-arginine dimethylamidohydrolase (rxn01819_c0), EC 3.5.3.18
   H2O + NG,NG-Dimethyl-L-arginine => Citrulline + (CH3)2NH  (cytosol)
   Genes: A8A54_RS10640

224. Acetamide amidohydrolase (rxn00231_c0), EC 3.5.1.4
   H2O + Acetamide => NH3 + Acetate  (cytosol)
   Genes: A8A54_RS16635

225. myristoyl-lipoteichoic acid synthesis (n=24), linked, N-acetylglucosamine substituted (rxn10308_c0), EC 2.7.8.-
   24 UDP-N-acetylglucosamine + Myristoyllipoteichoic acid (n=24), linked, unsubstituted <=> 24 UDP + Myristoyllipoteichoic acid (n=24), linked, N-acetyl-D-glucosamine  (cytosol)
   Genes: A8A54_RS19835

226. protein-dithiol:NADP+ oxidoreductase (rxn06526_c0), EC 1.8.1.8
   NADP + Protein dithiol <=> NADPH + H+ + Protein disulfide  (cytosol)
   Genes: A8A54_RS01580

227. Cystathionine L-homocysteine-lyase (deaminating) (rxn00950_c0), EC 4.4.1.8
   H2O + Cystathionine => NH3 + Pyruvate + Homocysteine  (cytosol)
   Genes: A8A54_RS03180

228. 2-Acetolactate pyruvate-lyase (carboxylating) (rxn02185_c0), EC 2.2.1.6
   TPP + ALCTT <=> Pyruvate + 2-Hydroxyethyl-ThPP  (cytosol)
   Genes: A8A54_RS06480 and A8A54_RS06475

229. (S)-2-Aceto-2-hydroxybutanoate pyruvate-lyase (carboxylating) (rxn03194_c0), EC 2.2.1.6
   2-Oxobutyrate + 2-Hydroxyethyl-ThPP <=> TPP + 2-Aceto-2-hydroxybutanoate  (cytosol)
   Genes: A8A54_RS06480 and A8A54_RS06475

230. trans-Octodec-2-enoyl-ACP:NAD+ oxidoreductase (A-specific) (rxn05464_c0), EC 1.3.1.0
   NADH + H+ + trans-Octodec-2-enoyl-ACP => NAD + Octodecanoyl-ACP  (cytosol)
   Genes: A8A54_RS01895 and A8A54_RS18115

231. 2-Methylpropanoyl-CoA:oxygen 2,3-oxidoreductase (rxn01923_c0), EC 1.3.99.2
   O2 + 2 Isobutyryl-CoA => 2 H2O + 2 Methacrylyl-CoA  (cytosol)
   Genes: A8A54_RS12080 and A8A54_RS06195

232. isotetradecanoyl-lipoteichoic acid synthesis (n=24), linked, N-acetylglucosamine substituted (rxn10312_c0), EC 2.7.8.-
   24 UDP-N-acetylglucosamine + Isotetradecanoyllipoteichoic acid (n=24), linked, unsubstituted <=> 24 UDP + Isotetradecanoyllipoteichoic acid (n=24), linked, N-acetyl-D-glucosamine  (cytosol)
   Genes: A8A54_RS19835

233. menaquinone biosynthesis protein-related (rxn04675_c0), EC 2.5.1.64, 4.1.1.71, 4.1.3.-
   2-Oxoglutarate + H+ + Isochorismate => CO2 + Pyruvate + SHCHC  (cytosol)

234. rxn12008 (rxn12008_c0), EC 2.5.1.-
   Isopentenyldiphosphate + all-trans-Heptaprenyl diphosphate => PPi + H+ + Farnesylfarnesylgeraniol  (cytosol)

235. S-Adenosyl-L-methionine hydrolase (rxn00125_c0), EC 3.3.1.2
   H+ + 5-Methylthioadenosine + L-Homoserine => H2O + S-Adenosyl-L-methionine  (cytosol)

236. Methyltransferase (rxn11944_c0), EC 2.1.1.-
   S-Adenosyl-L-methionine + Tetrahydropteroyltri-L-glutamate => S-Adenosyl-homocysteine + H+ + 5-Methyltetrahydropteroyltri-L-glutamate  (cytosol)
   Genes: A8A54_RS15300